One subsystem of The Consensus Genome-Scale Metabolic Model of Yeast (hongzhonglu/digital_cell_course), a genome-scale metabolic model of Saccharomyces cerevisiae S288C: 11 reactions and 8 genes.

- ATP + PRPP => 5-phosphoribosyl-ATP + diphosphate in the cytoplasm. ATP phosphoribosyltransferase (EC 2.4.2.17), encoded by HIS1. KEGG R01071; MetaNetX MNXR96132.
- 5-phosphoribosyl-ATP + H2O => 1-(5-phosphoribosyl)-5'-AMP + diphosphate + H+ in the cytoplasm. phosphoribosyl-ATP pyrophosphatase (EC 1.1.1.23, 3.5.4.19, 3.6.1.31), encoded by HIS4. KEGG R04035; MetaNetX MNXR103155.
- 1-(5-phosphoribosyl)-5'-AMP + H2O => 1-(5-phospho-D-ribosyl)-5-[(5-phospho-D-ribosylamino)methylideneamino]imidazole-4-carboxamide in the cytoplasm. phosphoribosyl-AMP cyclohydrolase (EC 1.1.1.23, 3.5.4.19, 3.6.1.31), encoded by HIS4. PMID 7049842. KEGG R04037; MetaNetX MNXR103154.
- 1-(5-phospho-D-ribosyl)-5-[(5-phospho-D-ribosylamino)methylideneamino]imidazole-4-carboxamide => 5-[(5-phospho-1-deoxy-D-ribulos-1-ylamino)methylideneamino]-1-(5-phospho-D-ribosyl)imidazole-4-carboxamide in the cytoplasm. 1-(5-phosphoribosyl)-5-[(5-phosphoribosylamino)methylideneamino)imidazole-4-carboxamide isomerase (EC 5.3.1.16), encoded by HIS6. KEGG R04640; MetaNetX MNXR103169.
- 5-[(5-phospho-1-deoxy-D-ribulos-1-ylamino)methylideneamino]-1-(5-phospho-D-ribosyl)imidazole-4-carboxamide + L-glutamine => AICAR + D-erythro-1-(imidazol-4-yl)glycerol 3-phosphate + H+ + L-glutamate in the cytoplasm. Imidazole-glycerol-3-phosphate synthase (EC 2.4.2.-, 4.1.3.-), encoded by HIS7. KEGG R04558; MetaNetX MNXR100811.
- D-erythro-1-(imidazol-4-yl)glycerol 3-phosphate => 3-(imidazol-4-yl)-2-oxopropyl dihydrogen phosphate + H2O in the cytoplasm. imidazoleglycerol-phosphate dehydratase (EC 4.2.1.19), encoded by HIS3. KEGG R03457; MetaNetX MNXR100813.
- 3-(imidazol-4-yl)-2-oxopropyl dihydrogen phosphate + L-glutamate => 2-oxoglutarate + L-histidinol phosphate in the cytoplasm. histidinol-phosphate transaminase (EC 2.6.1.9), encoded by HIS5. KEGG R03243; MetaNetX MNXR95852.
- H2O + L-histidinol phosphate => L-histidinol + phosphate in the cytoplasm. histidinol-phosphatase (EC 3.1.3.15), encoded by HIS2. KEGG R03013; MetaNetX MNXR100642.
- H2O + L-histidinol + 2 NAD => 3 H+ + L-histidine + 2 NADH in the cytoplasm. histidinol dehydrogenase (EC 1.1.1.23, 3.5.4.19, 3.6.1.31), encoded by HIS4. KEGG R01158; MetaNetX MNXR100587.
- L-histidine + S-adenosyl-L-methionine => H+ + N(pros)-methyl-L-histidine + S-adenosyl-L-homocysteine in the cytoplasm. hnRNP arginine N-methyltransferase (EC 2.1.1.-), encoded by HMT1. PMID 8647869. KEGG R01159; MetaNetX MNXR141861. MetaNetX ID curated (PR #220)
- H2O + raffinose => D-fructose + melibiose in the extracellular. raffinose invertase, no gene assigned. PMID 4967422. KEGG R02410; MetaNetX MNXR103420. model.S(612,2007) curated (PR #222)

Subsystem: Histidine metabolism